Porphyrin and chlorophyll metabolism in Saccharomyces cerevisiae S288C
Subsystem of Model Exported from COBRA Toolbox (hongzhonglu/yeast_GEM_multi_omics_analysis), a genome-scale metabolic model of Saccharomyces cerevisiae S288C. It holds 14 reactions and 23 genes.

1. 5-aminolevulinate synthase (r_0081)
   H+ + L-glycine + succinyl-CoA -> 5-aminolevulinate + carbon dioxide + coenzyme A  (cytoplasm)
   Genes: HEM1

2. porphobilinogen synthase (r_0935)
   2 5-aminolevulinate -> H+ + 2 H2O + porphobilinogen  (cytoplasm)
   Genes: HEM2

3. hydroxymethylbilane synthase (r_0557)
   H2O + 4 porphobilinogen -> 4 ammonium + preuroporphyrinogen  (cytoplasm)
   Genes: HEM3

4. uroporphyrinogen-III synthase (r_1083)
   preuroporphyrinogen -> H2O + uroporphyrinogen III  (cytoplasm)
   Genes: HEM4

5. uroporphyrinogen decarboxylase (uroporphyrinogen III) (r_1081)
   4 H+ + uroporphyrinogen III -> 4 carbon dioxide + coproporphyrinogen III  (cytoplasm)
   Genes: HEM12

6. coproporphyrinogen oxidase (O2 required) (r_0304)
   coproporphyrinogen III + 2 H+ + oxygen -> 2 carbon dioxide + 2 H2O + protoporphyrinogen  (cytoplasm)
   Genes: HEM13

7. protoporphyrinogen oxidase (r_0942)
   3 oxygen + 2 protoporphyrinogen -> 6 H2O + 2 protoporphyrin  (cytoplasm)
   Genes: HEM14

8. ferrochelatase (r_0436)
   iron(2+) + protoporphyrin -> ferroheme b + 2 H+  (cytoplasm)
   Genes: HEM15

9. Heme O synthase (r_0531)
   farnesyl diphosphate + ferroheme b + H2O -> diphosphate + heme o  (cytoplasm)
   Genes: COX10

10. heme O monooxygenase (r_0530)
   heme o + NADH + oxygen -> H2O + heme a + NAD  (cytoplasm)
   Genes: COX15 or (ARH1 and YAH1)

11. Cytochrome c apocytochrome-c-lyase (r_4152)
   Cytochrome c <-> ferroheme b + Apocytochrome c  (cytoplasm)
   Genes: CYC3 or CYT2
   Note: added after new annotation (PR #142) | MetaNetX ID curated (PR #220)

12. Fe(II):oxygen oxidoreductase; Fe2+:oxygen oxidoreductase (r_4217)
   4 H+ + 4 iron(2+) + oxygen <-> 2 H2O + 4 iron(3+)  (cytoplasm)
   Genes: YFH1
   Note: added after new annotation (PR #142)

13. Fe(II):NADP+ oxidoreductase (r_4275)
   NADPH + 2 iron(3+) <-> H+ + 2 iron(2+) + NADP(+)  (cytoplasm)
   Genes: FRE8 or FRE2 or FRE1 or FRE4 or FRE7 or FRE3 or FRE5
   Note: added after new annotation (PR #142)

14. Fe(II):NADP+ oxidoreductase (r_4276)
   NADPH + 2 iron(3+) <-> H+ + 2 iron(2+) + NADP(+)  (cytoplasm)
   Genes: FRE6
   Note: added after new annotation (PR #142)

Genes: HEM1, HEM13, HEM15, COX15, ARH1, YAH1, COX10, HEM3, HEM2, HEM14, HEM12, HEM4, CYC3, CYT2, YFH1, FRE8, FRE2, FRE1, FRE4, FRE7, FRE3, FRE5, FRE6